One subsystem of L_lactis_310 (DriesClose/Validation-PaRMMoSaHN), a genome-scale metabolic model of an organism or community that the file does not name: 16 reactions and 11 genes.

reaction | equation | compartment | EC | gene rule | PMID
L-Leucine:2-oxoglutarate aminotransferase | 2-Oxoglutarate + L-Leucine ⇌ L-Glutamate + 4MOP | cytosol | 2.6.1.42 | MAHDIM_07335 | -
L-Valine:2-oxoglutarate aminotransferase | 2-Oxoglutarate + L-Valine ⇌ L-Glutamate + 3-Methyl-2-oxobutanoate | cytosol | 2.6.1.42 | MAHDIM_07335 | -
L-Isoleucine:2-oxoglutarate aminotransferase | 2-Oxoglutarate + L-Isoleucine ⇌ L-Glutamate + 3MOP | cytosol | 2.6.1.42 | MAHDIM_07335 | -
2,3-Dihydroxy-3-methylbutanoate hydro-lyase | 2,3-Dihydroxy-isovalerate → H2O + 3-Methyl-2-oxobutanoate | cytosol | 4.2.1.9 | MAHDIM_06890 | -
(R)-2-Methylmalate hydro-lyase | D-Citramalate ⇌ H2O + Citraconate | cytosol | 4.2.1.35 | MAHDIM_06875 and MAHDIM_06880 | -
(R)-2,3-Dihydroxy-3-methylbutanoate hydro-lyase | (2R)-2,3-dihydroxy-3-methylbutanoate → H2O + 3-Methyl-2-oxobutanoate | cytosol | 4.2.1.9 | MAHDIM_06890 | -
pyruvate:pyruvate acetaldehydetransferase (decarboxylating) | H+ + 2 Pyruvate → CO2 + ALCTT | cytosol | 2.2.1.6, 4.1.3.18 | (MAHDIM_06735 or MAHDIM_06895 or MAHDIM_11745) and MAHDIM_06900 | -
2-Acetolactate pyruvate-lyase (carboxylating) | ALCTT + TPP ⇌ Pyruvate + 2-Hydroxyethyl-ThPP | cytosol | 2.2.1.6, 4.1.3.18 | (MAHDIM_06735 or MAHDIM_06895 or MAHDIM_11745) and MAHDIM_06900 | -
pyruvate:thiamin diphosphate acetaldehydetransferase (decarboxylating) | H+ + Pyruvate + TPP → CO2 + 2-Hydroxyethyl-ThPP | cytosol | 2.2.1.6, 4.1.3.18 | MAHDIM_00660 and (MAHDIM_00665 or MAHDIM_06900) and (MAHDIM_06735 or MAHDIM_06895 or MAHDIM_11745) | -
(S)-2-Aceto-2-hydroxybutanoate pyruvate-lyase (carboxylating) | 2-Hydroxyethyl-ThPP + 2-Oxobutyrate ⇌ TPP + 2-Aceto-2-hydroxybutanoate | cytosol | 2.2.1.6, 4.1.3.18 | (MAHDIM_06735 or MAHDIM_06895 or MAHDIM_11745) and MAHDIM_06900 | -
(S)-2-Acetolactate pyruvate-lyase (carboxylating) | TPP + (2S)-2-hydroxy-2-methyl-3-oxobutanoate ⇌ Pyruvate + 2-Hydroxyethyl-ThPP | cytosol | 2.2.1.6, 4.1.3.18 | (MAHDIM_06735 or MAHDIM_06895 or MAHDIM_11745) and MAHDIM_06900 | -
pyruvate:2-oxobutanoate acetaldehydetransferase (decarboxylating) | H+ + Pyruvate + 2-Oxobutyrate → CO2 + 2-Aceto-2-hydroxybutanoate | cytosol | 2.2.1.6, 4.1.3.18 | (MAHDIM_06735 or MAHDIM_06895 or MAHDIM_11745) and MAHDIM_06900 | -
ketol-acid reductoisomerase (2-Acetolactate) | H+ + NADPH + 2-Aceto-2-hydroxybutanoate ⇌ NADP + 2,3-Dihydroxy-3-methylvalerate | cytosol | 1.1.1.86, 1.1.1.89 | MAHDIM_06905 | -
(R)-2,3-Dihydroxy-3-methylpentanoate hydro-lyase | 2,3-Dihydroxy-3-methylvalerate → H2O + 3MOP | cytosol | 4.2.1.9 | MAHDIM_06890 | -
dihydroxy-acid dehydratase (2,3-dihydroxy-3-methylpentanoate) | 2,3-Dihydroxy-3-methylvalerate → H2O + (R)-2-Oxo-3-methylpentanoate | cytosol | 4.2.1.9 | MAHDIM_06890 | -
pyruvate:pyruvate acetaldehydetransferase (decarboxylating) | H+ + 2 Pyruvate → CO2 + (2S)-2-hydroxy-2-methyl-3-oxobutanoate | cytosol | 2.2.1.6, 4.1.3.18 | (MAHDIM_06735 or MAHDIM_06895 or MAHDIM_11745) and MAHDIM_06900 | -

Genes: MAHDIM_06735, MAHDIM_06895, MAHDIM_11745, MAHDIM_06900, MAHDIM_00660, MAHDIM_00665, MAHDIM_07335, MAHDIM_06890, MAHDIM_06875, MAHDIM_06880, MAHDIM_06905

Subsystem: L-isoleucine biosynthesis II